Cardiolipin Biosynthesis CL(i-13:0/19:0/22:0/a-25:0) (PW247338)

Organism: Homo sapiens
Category: Metabolic

Description
Cardiolipin (CL) is an important component of the inner mitochondrial membrane where it constitutes about 20% of the total lipid composition. It is essential for the optimal function of numerous enzymes that are involved in mitochondrial energy metabolism (Wikipedia). Cardiolipin biosynthesis occurs mainly in the mitochondria, but there also exists an alternative synthesis route for CDP-diacylglycerol that takes place in the endoplasmic reticulum. This second route may supplement this pathway. All membrane-localized enzymes are coloured dark green in the image. First, dihydroxyacetone phosphate (or glycerone phosphate) from glycolysis is used by the cytosolic enzyme glycerol-3-phosphate dehydrogenase [NAD(+)] to synthesize sn-glycerol 3-phosphate. Second, the mitochondrial outer membrane enzyme glycerol-3-phosphate acyltransferase esterifies an acyl-group to the sn-1 position of sn-glycerol 3-phosphate to form 1-acyl-sn-glycerol 3-phosphate (lysophosphatidic acid or LPA). Third, the enzyme 1-acyl-sn-glycerol-3-phosphate acyltransferase converts LPA into phosphatidic acid (PA or 1,2-diacyl-sn-glycerol 3-phosphate) by esterifying an acyl-group to the sn-2 position of the glycerol backbone. PA is then transferred to the inner mitochondrial membrane to continue cardiolipin synthesis. Fourth, magnesium-dependent phosphatidate cytidylyltransferase catalyzes the conversion of PA into CDP-diacylglycerol. Fifth, CDP-diacylglycerol--glycerol-3-phosphate 3-phosphatidyltransferase synthesizes phosphatidylglycerophosphate (PGP). Sixth, phosphatidylglycerophosphatase and protein-tyrosine phosphatase dephosphorylates PGP to form phosphatidylglycerol (PG). Last, cardiolipin synthase catalyzes the synthesis of cardiolipin by transferring a phosphatidyl group from a second CDP-diacylglycerol to PG. It requires a divalent metal cation cofactor.

Proteins
Glycerol-3-phosphate dehydrogenase [NAD(+)], cytoplasmic (GPD1, P21695); 1-Acyl-sn-glycerol-3-phosphate acyltransferase epsilon (AGPAT5, Q9NUQ2); Phosphatidate cytidylyltransferase 2 (CDS2, O95674); CDP-diacylglycerol--glycerol-3-phosphate 3-phosphatidyltransferase, mitochondrial (PGS1, Q32NB8); Phosphatidylglycerophosphatase and protein-tyrosine phosphatase 1 (PTPMT1, Q8WUK0); Cardiolipin synthase (CRLS1, Q9UJA2); Glycerol-3-phosphate acyltransferase

Genes in the diagram
GPAM

Metabolites
Coenzyme A; Cytidine monophosphate; Cytidine triphosphate; Dihydroxyacetone phosphate; Glycerol 3-phosphate; Hydrogen Ion; Isotridecanoyl-CoA; LysoPA(i-13:0/0:0); NAD; NADH; Nonadecanoyl-CoA; PG(16:0/16:0); Phosphate; Pyrophosphate; Water

Reactions among these elements
1. Dihydroxyacetone phosphate + NADH => Glycerol 3-phosphate + NAD; enzyme: Glycerol-3-phosphate dehydrogenase [NAD(+)], cytoplasmic (GPD1)
2. Isotridecanoyl-CoA + Glycerol 3-phosphate => Coenzyme A + LysoPA(i-13:0/0:0); enzyme: Glycerol-3-phosphate acyltransferase (GPAM)

References
PMID 16678169, PMID 21173190, PMID 22409430, PMID 16460752